# Pathogenic Escherichia coli infection - Buchnera aphidicola JF99 (Acyrthosiphon pisum)
KEGG pathway bajc05130
Organism: Buchnera aphidicola JF99 (Acyrthosiphon pisum) (Prokaryotes > Bacteria > Enterobacteria > Buchnera)
Projected from a reference pathway through KEGG orthologs, so not all of it need apply to this organism.
Class: Human Diseases > Infectious disease: bacterial

Genes
* CWS_01550: glyceraldehyde 3-phosphate dehydrogenase A [K00134; EC 1.2.1.12]
